One subsystem of 2015_07_24_model (marichards/methanococcus), a genome-scale metabolic model of an organism or community that the file does not name: 48 reactions and 64 genes.

reaction | equation | compartment | EC | gene rule | PMID
Orthophosphate-ABC transport | H2O [cytosol] + ATP [cytosol] + Phosphate [extracellular space] -> H [cytosol] + 2 Phosphate [cytosol] + ADP [cytosol] | several | 3.6.3.27, 3.A.1.7.-, 7.3.2.1 | mmp1098 and (mmp0345 or mmp1095) and mmp1097 and mmp1096 and mmp1099 | -
potassium transport out via proton antiport | H [extracellular space] + K [cytosol] <-> H [cytosol] + K [extracellular space] | several | 2.A.37.-.- | mmp0027 or mmp0484 or mmp1430 or mmp1599 | -
Nitrate-ABC transport | H2O [cytosol] + ATP [cytosol] + Nitrate [extracellular space] -> H [cytosol] + Phosphate [cytosol] + ADP [cytosol] + Nitrate [cytosol] | several | 3.6.3.26, 7.3.2.e | mmp1260 or mmp1197 or mmp1198 | -
Na+:proline symport | Na [extracellular space] + L-Proline [extracellular space] <-> Na [cytosol] + L-Proline [cytosol] | several | - | (mmp1700 or mmp0220) or mmp0221 | -
PIt8 | Phosphate [extracellular space] + 3 Na [extracellular space] <-> Phosphate [cytosol] + 3 Na [cytosol] | several | 2.A.58.-.- | mmp0666 | -
Proton sodium antiport | 2 H [cytosol] + Na [extracellular space] <-> 2 H [extracellular space] + Na [cytosol] | several | - | mmp0100 or mmp0587 or mmp0679 or mmp0707 or mmp0864 | -
L-Alanine permease | Na [extracellular space] + L-Alanine [extracellular space] <-> L-Alanine [cytosol] + Na [cytosol] | several | - | mmp1511 | -
D-Alanine permease | Na [extracellular space] + D-Alanine [extracellular space] <-> D-Alanine [cytosol] + Na [cytosol] | several | - | mmp1511 | -
L-Proline-ABC transport | H2O [cytosol] + ATP [cytosol] + L-Proline [extracellular space] -> H [cytosol] + Phosphate [cytosol] + ADP [cytosol] + L-Proline [cytosol] | several | 3.6.3.22 | mmp0866 or mmp0867 or mmp0868 | -
Taurine-ABC transport | H2O [cytosol] + ATP [cytosol] + Taurine [extracellular space] -> H [cytosol] + Phosphate [cytosol] + ADP [cytosol] + Taurine [cytosol] | several | 3.6.3.36, 3.A.1.17.- | mmp1260 or mmp1197 or mmp1198 | -
L-Glutamine-ABC transport | H2O [cytosol] + ATP [cytosol] + L-Glutamine [extracellular space] -> H [cytosol] + Phosphate [cytosol] + ADP [cytosol] + L-Glutamine [cytosol] | several | 3.6.3.21, 7.4.2.1 | mmp1224 or mmp0229 or mmp0455 | -
Betaine-ABC transport | H2O [cytosol] + ATP [cytosol] + BET [extracellular space] -> H [cytosol] + Phosphate [cytosol] + ADP [cytosol] + BET [cytosol] | several | 3.A.1.12.- | mmp0866 or mmp0867 or mmp0868 | -
Hypoxanthine ion-coupled transport | H [extracellular space] + HYXN [extracellular space] <-> H [cytosol] + HYXN [cytosol] | several | - | mmp0681 or mmp0689 | -
iron (II) transport via ABC system | H2O [cytosol] + ATP [cytosol] + Fe2 [extracellular space] -> H [cytosol] + Phosphate [cytosol] + ADP [cytosol] + Fe2 [cytosol] | several | - | mmp0630 | -
chlorideion transport out via diffusion | Cl- [extracellular space] <-> Cl- [cytosol] | several | - | - | -
formate transport in via proton symport | H [extracellular space] + Formate [extracellular space] <-> H [cytosol] + Formate [cytosol] | several | - | mmp1301 | -
cytosine transport in via proton symport | H [extracellular space] + Cytosine [extracellular space] <-> H [cytosol] + Cytosine [cytosol] | several | - | mmp0789 | -
Uracil ion-coupled transport | H [extracellular space] + Uracil [extracellular space] <-> H [cytosol] + Uracil [cytosol] | several | 2.A.40.-.- | mmp0681 or mmp0689 | -
cobalt transport in/out via permease (no H+) | Co2 [cytosol] <-> Co2 [extracellular space] | several | - | mmp0711 or mmp1108 | -
Thiamin-ABC transport | H2O [cytosol] + ATP [cytosol] + Thiamin [extracellular space] -> H [cytosol] + Phosphate [cytosol] + ADP [cytosol] + Thiamin [cytosol] | several | 7.6.2.p | mmp0110 or mmp1518 | -
Urea transport via facilitate diffusion | Urea [extracellular space] <-> Urea [cytosol] | several | - | - | -
Fe3+-ABC transport | H2O [cytosol] + ATP [cytosol] + fe3 [extracellular space] -> H [cytosol] + Phosphate [cytosol] + ADP [cytosol] + fe3 [cytosol] | several | 3.6.3.30, 7.2.2.e | (mmp0108 and mmp0109 and mmp0110) or (mmp0196 and mmp0197 and mmp0198) or (mmp1181 and mmp1182 and mmp1183) | -
H2Ot5 | H2O [cytosol] -> H2O [extracellular space] | several | - | - | -
CO2 transport via diffusion | CO2 [extracellular space] <-> CO2 [cytosol] | several | - | - | -
zinc transport out via ABC system | H [cytosol] + Phosphate [cytosol] + ADP [cytosol] + Zn2 [extracellular space] -> H2O [cytosol] + ATP [cytosol] + Zn2 [cytosol] | several | 3.6.3.5, 7.2.2.j | - | -
Fatty acid permease | ddca [extracellular space] -> ddca [cytosol] | several | - | - | -
NMN permease | Nicotinamide_ribonucleotide [extracellular space] -> Nicotinamide_ribonucleotide [cytosol] | several | - | - | -
Copper transport via ABC system | H2O [cytosol] + ATP [cytosol] + Cu2 [extracellular space] -> H [cytosol] + Phosphate [cytosol] + ADP [cytosol] + Cu2 [cytosol] | several | - | mmp1165 or mmp1641 | -
spermine irreversible uniport | Spermine [extracellular space] -> Spermine [cytosol] | several | - | - | -
manganese transport in via proton symport | H [extracellular space] + Mn2 [extracellular space] -> H [cytosol] + Mn2 [cytosol] | several | 2.A.55.-.- | - | -
calcium efflux  via ABC system | H [cytosol] + Phosphate [cytosol] + ADP [cytosol] + Ca2 [extracellular space] -> H2O [cytosol] + ATP [cytosol] + Ca2 [cytosol] | several | 3.6.3.-, 3.6.3.8, 7.2.2.h | mmp0510 or mmp0720 | -
Dephospho-CoA transporter | 2 H [extracellular space] + Dephospho-CoA [extracellular space] -> 2 H [cytosol] + Dephospho-CoA [cytosol] | several | - | - | -
Octadecenoate (n-C18:1) transport in via uniport | octadecenoate [extracellular space] -> octadecenoate [cytosol] | several | - | - | -
Cobinamide transport via ABC system | H2O [cytosol] + ATP [cytosol] + Cobinamide [extracellular space] -> H [cytosol] + Phosphate [cytosol] + ADP [cytosol] + Cobinamide [cytosol] | several | 7.6.2.g | - | -
Octadecanoate transport via proton symport | H [extracellular space] + Octadecanoate (n-C18:0) [extracellular space] -> H [cytosol] + Octadecanoate (n-C18:0) [cytosol] | several | - | - | -
oxidized glutathione irreversible uniport | Oxidized_glutathione [extracellular space] -> Oxidized_glutathione [cytosol] | several | - | - | -
Tetradecanoate transport via proton symport | H [extracellular space] + Myristic_acid [extracellular space] -> H [cytosol] + Myristic_acid [cytosol] | several | - | - | -
Ammonia transport via diffusion | NH3 [extracellular space] -> NH3 [cytosol] | several | - | mmp0068 and mmp0065 | -
Acetate transport | Acetate [extracellular space] <-> Acetate [cytosol] | several | - | - | -
Nitrogen exchange, diffusion | N2 [extracellular space] <-> N2 [cytosol] | several | - | - | -
h2s transport (diffusion) | H2S [extracellular space] <-> H2S [cytosol] | several | - | - | -
Nickel-ABC transport | H2O [cytosol] + ATP [cytosol] + Ni2 [extracellular space] -> H [cytosol] + Phosphate [cytosol] + ADP [cytosol] + Ni2 [cytosol] | several | 3.6.3.24, 7.2.2.i | - | -
CO transporter via diffusion | CO [cytosol] <-> CO [extracellular space] | several | - | - | -
ATP-Dependent Molybdenum transport | H2O [cytosol] + ATP [cytosol] + Molybdenum [extracellular space] <-> H [cytosol] + Phosphate [cytosol] + ADP [cytosol] + Molybdenum [cytosol] | several | - | (mmp0205 and mmp0206 and mmp0207) or (mmp0504 and mmp0505 and mmp0506) or (mmp0514 and mmp0515 and mmp0516) or (mmp1650 and mmp1651 and mmp1652) | -
Hydrogen transport via diffusion | H2 [extracellular space] <-> H2 [cytosol] | several | - | - | -
Methane transport via diffusion | Methane [extracellular space] <-> Methane [cytosol] | several | - | - | -
magnesium transport in/out via permease (no H+) | Mg [cytosol] <-> Mg [extracellular space] | several | 1.A.35.-.- | mmp0711 or mmp1108 | -
magnesium transport via ABC system | H2O [cytosol] + Mg [extracellular space] + ATP [cytosol] -> H [cytosol] + Mg [cytosol] + Phosphate [cytosol] + ADP [cytosol] | several | 3.6.3.2, 7.2.2.m | - | -

Subsystem: Transport